# Cardiolipin Biosynthesis CL(a-13:0/a-13:0/a-25:0/i-19:0)[rac] (SMP0588865)

Organism: Rattus norvegicus
Category: Metabolite Pathway / Metabolic
Propagated by homology from SMP0356259

## Description
Cardiolipin (CL) is an important component of the inner mitochondrial membrane where it constitutes about 20% of the total lipid composition. It is essential for the optimal function of numerous enzymes that are involved in mitochondrial energy metabolism (Wikipedia). Cardiolipin biosynthesis occurs mainly in the mitochondria, but there also exists an alternative synthesis route for CDP-diacylglycerol that takes place in the endoplasmic reticulum. This second route may supplement this pathway. All membrane-localized enzymes are coloured dark green in the image. First, dihydroxyacetone phosphate (or glycerone phosphate) from glycolysis is used by the cytosolic enzyme glycerol-3-phosphate dehydrogenase [NAD(+)] to synthesize sn-glycerol 3-phosphate. Second, the mitochondrial outer membrane enzyme glycerol-3-phosphate acyltransferase esterifies an acyl-group to the sn-1 position of sn-glycerol 3-phosphate to form 1-acyl-sn-glycerol 3-phosphate (lysophosphatidic acid or LPA). Third, the enzyme 1-acyl-sn-glycerol-3-phosphate acyltransferase converts LPA into phosphatidic acid (PA or 1,2-diacyl-sn-glycerol 3-phosphate) by esterifying an acyl-group to the sn-2 position of the glycerol backbone. PA is then transferred to the inner mitochondrial membrane to continue cardiolipin synthesis. Fourth, magnesium-dependent phosphatidate cytidylyltransferase catalyzes the conversion of PA into CDP-diacylglycerol. Fifth, CDP-diacylglycerol--glycerol-3-phosphate 3-phosphatidyltransferase synthesizes phosphatidylglycerophosphate (PGP). Sixth, phosphatidylglycerophosphatase and protein-tyrosine phosphatase dephosphorylates PGP to form phosphatidylglycerol (PG). Last, cardiolipin synthase catalyzes the synthesis of cardiolipin by transferring a phosphatidyl group from a second CDP-diacylglycerol to PG. It requires a divalent metal cation cofactor.

## References
PMID 15057822, PMID 22673903, PMID 15489334, PMID 15632090